Lactobacillus crispatus SJ-3C-US (Tjmoutinho/Lactobacillus): Drug metabolism - cytochrome P450
Organism: Lactobacillus crispatus
3 reactions and 2 genes.
The model file names no subsystems; reactions are grouped by the subsystem or pathway that their identifiers have in BiGG, VMH, KEGG or MetaCyc, so a group may be only a fragment of its pathway.

- NAD + 4-Hydroxy-5-phenyltetrahydro-1,3-oxazin-2-one <=> NADH + H+ + 5-Phenyl-1,3-oxazinane-2,4-dione in the cytosol. 4-hydroxy-5-phenyltetrahydro-1,3-oxazin-2-one:NAD+ oxidoreductase (EC 1.1.1.1), encoded by 575598_._3_._peg_._1715 or 575598_._3_._peg_._1716.
- NADH + H+ + Aldophosphamide <=> NAD + Alcophosphamide in the cytosol. alcophosphamide:NAD+ oxidoreductase (EC 1.1.1.1), encoded by 575598_._3_._peg_._1715 or 575598_._3_._peg_._1716.
- NAD + 2-Phenyl-1,3-propanediol monocarbamate <=> NADH + H+ + 3-Carbamoyl-2-phenylpropionaldehyde in the cytosol. 2-phenyl-1,3-propanediol monocarbamate:NAD+ oxidoreductase (EC 1.1.1.1), encoded by 575598_._3_._peg_._1715 or 575598_._3_._peg_._1716.